One subsystem of iFF708_fixed (Doeme/ISB18), a genome-scale metabolic model of Saccharomyces cerevisiae S288C: 353 reactions and 98 genes (part 1 of 2).
The model file names no subsystems; reactions are grouped by the subsystem or pathway that their identifiers have in BiGG, VMH, KEGG or MetaCyc, so a group may be only a fragment of its pathway.

reaction | equation | compartment | EC | gene rule | PMID
External NADH-ubiquinone oxidoreductase 2, mitochondrial | NADH_C21H29N7O14P2 [cytosol] + ubiquinone-9_C54H82O4 [mitochondria] => NAD(+)_C21H27N7O14P2 [cytosol] + ubiquinols_C14H20O4 [mitochondria] | several | - | NDE2 [YDL085W] | -
External NADH-ubiquinone oxidoreductase 1, mitochondrial | NADH_C21H29N7O14P2 [cytosol] + ubiquinone-9_C54H82O4 [mitochondria] => NAD(+)_C21H27N7O14P2 [cytosol] + ubiquinols_C14H20O4 [mitochondria] | several | - | NDE1 [YMR145C] | -
NADPH--cytochrome P450 reductase | 2 ferricytochrome c_C24H36N4O6S2 [mitochondria] + NADPH_C21H30N7O17P3 [cytosol] => 2 ferrocytochrome c_C6H12O6 [mitochondria] + NADP(+)_C21H28N7O17P3 [cytosol] | several | - | NCP1 [YHR042W] | -
Dihydroorotate dehydrogenase | (S)-dihydroorotate_C5H6N2O4 [cytosol] + ubiquinone-9_C54H82O4 [mitochondria] <=> orotate_C5H4N2O4 [cytosol] + ubiquinols_C14H20O4 [mitochondria] | several | - | URA1 [YKL216W] | -
Aminomethyltransferase, mitochondrial | glycine_C2H5NO2 [mitochondria] + NAD(+)_C21H27N7O14P2 [mitochondria] + tetrahydrofolate_C19H23N7O6 [mitochondria] => 5,10-methylenetetrahydrofolate_C20H23N7O6 [mitochondria] + CO2_CO2 [cytosol] + NADH_C21H29N7O14P2 [mitochondria] + NH3_H3N [cytosol] | several | - | GCV1 [YDR019C] | -
Transport of 5,10-methylenetetrahydrofolate, mitochondrial | 5,10-methylenetetrahydrofolate_C20H23N7O6 [mitochondria] <=> 5,10-methylenetetrahydrofolate_C20H23N7O6 [cytosol] | several | - | - | -
Transport of CO2, mitochondrial | CO2_CO2 [cytosol] <=> CO2_CO2 [mitochondria] | several | - | - | -
Transport of carbon dioxide, extracellular | CO2_CO2 [extracellular] <=> CO2_CO2 [cytosol] | several | - | - | -
Transport of NH3, mitochondrial | NH3_H3N [cytosol] <=> NH3_H3N [mitochondria] | several | - | - | -
Ammonium transporter MEP1 | NH3_H3N [extracellular] <=> NH3_H3N [cytosol] | several | - | MEP1 [YGR121C] | -
Ammonium transporter MEP2 | NH3_H3N [extracellular] <=> NH3_H3N [cytosol] | several | - | MEP2 [YNL142W] | -
Ammonium transporter MEP3 | NH3_H3N [extracellular] <=> NH3_H3N [cytosol] | several | - | MEP3 [YPR138C] | -
Protoporphyrinogen oxidase | oxygen [cytosol] + protoporphyrinogen_C34H40N4O4 [mitochondria] => protoporphyrin_C34H34N4O4 [mitochondria] | several | - | HEM14 [YER014W] | -
Transport of O2, mitochondrial | oxygen [cytosol] <=> oxygen [mitochondria] | several | - | - | -
Transport of tetrahydrofolate, mitochondrial | tetrahydrofolate_C19H23N7O6 [mitochondria] <=> tetrahydrofolate_C19H23N7O6 [cytosol] | several | - | - | -
Transport of L-serine, mitochondrial | L-serine_C3H7NO3 [mitochondria] <=> L-serine_C3H7NO3 [cytosol] | several | - | - | -
General amino acid permease AGP3 | H(+) [extracellular] + L-serine_C3H7NO3 [extracellular] <=> L-serine_C3H7NO3 [cytosol] | several | - | AGP3 [YFL055W] | -
General amino acid permease AGP1 | H(+) [extracellular] + L-serine_C3H7NO3 [extracellular] <=> L-serine_C3H7NO3 [cytosol] | several | - | AGP1 [YCL025C] | -
High-affinity glutamine permease | H(+) [extracellular] + L-serine_C3H7NO3 [extracellular] <=> L-serine_C3H7NO3 [cytosol] | several | - | GNP1 [YDR508C] | -
General amino-acid permease GAP1 | H(+) [extracellular] + L-serine_C3H7NO3 [extracellular] <=> L-serine_C3H7NO3 [cytosol] | several | - | GAP1 [YKR039W] | -
Dicarboxylic amino acid permease | H(+) [extracellular] + L-serine_C3H7NO3 [extracellular] <=> L-serine_C3H7NO3 [cytosol] | several | - | DIP5 [YPL265W] | -
Transport of glycine, mitochondrial | glycine_C2H5NO2 [mitochondria] <=> glycine_C2H5NO2 [cytosol] | several | - | - | -
General amino-acid permease GAP1 | glycine_C2H5NO2 [extracellular] + H(+) [extracellular] <=> glycine_C2H5NO2 [cytosol] | several | - | GAP1 [YKR039W] | -
Tryptophan permease | glycine_C2H5NO2 [extracellular] + H(+) [extracellular] <=> glycine_C2H5NO2 [cytosol] | several | - | TAT2 [YOL020W] | -
Dicarboxylic amino acid permease | glycine_C2H5NO2 [extracellular] + H(+) [extracellular] <=> glycine_C2H5NO2 [cytosol] | several | - | DIP5 [YPL265W] | -
Proline-specific permease | glycine_C2H5NO2 [extracellular] + H(+) [extracellular] <=> glycine_C2H5NO2 [cytosol] | several | - | PUT4 [YOR348C] | -
Transport of 3-isopropylmalate, mitochondrial | 3-isopropylmalate_C7H12O5 [mitochondria] <=> 3-isopropylmalate_C7H12O5 [cytosol] | several | - | - | -
Transport of 3-Carboxy-4-methyl-2-oxopentanoate, mitochondrial | (2S)-2-isopropyl-3-oxosuccinate_C7H10O5 [mitochondria] <=> (2S)-2-isopropyl-3-oxosuccinate_C7H10O5 [cytosol] | several | - | - | -
Transport of L-proline, mitochondrial | L-proline_C5H9NO2 [mitochondria] <=> L-proline_C5H9NO2 [cytosol] | several | - | - | -
General amino-acid permease GAP1 | H(+) [extracellular] + L-proline_C5H9NO2 [extracellular] <=> L-proline_C5H9NO2 [cytosol] | several | - | GAP1 [YKR039W] | -
Proline-specific permease | H(+) [extracellular] + L-proline_C5H9NO2 [extracellular] <=> L-proline_C5H9NO2 [cytosol] | several | - | PUT4 [YOR348C] | -
Transport of CMP, mitochondrial | CMP_C9H14N3O8P [mitochondria] <=> CMP_C9H14N3O8P [cytosol] | several | - | - | -
Transport of acetate, mitochondrial | acetate_C2H4O2 [mitochondria] <=> acetate_C2H4O2 [cytosol] | several | - | - | -
acetate transport via proton symport | acetate_C2H4O2 [extracellular] + H(+) [extracellular] <=> acetate_C2H4O2 [cytosol] | several | - | BPH1 [YCR032W] | -
Transport of O-acetylcarnitine, mitochondrial | O-acetylcarnitine_C9H17NO4 [cytosol] => O-acetylcarnitine_C9H17NO4 [mitochondria] | several | - | - | -
Transport of carnitine, mitochondrial | carnitinium_C7H15NO3 [mitochondria] => carnitinium_C7H15NO3 [cytosol] | several | - | - | -
General amino acid permease AGP2 | carnitinium_C7H15NO3 [extracellular] <=> carnitinium_C7H15NO3 [cytosol] | several | - | AGP2 [YBR132C] | -
Transport of 2-acetolactate, mitochondrial | 2-acetolactate_C5H8O4 [cytosol] <=> 2-acetolactate_C5H8O4 [mitochondria] | several | - | - | -
Transport of acetoacetate, mitochondrial | acetoacetate_C4H6O3 [cytosol] <=> acetoacetate_C4H6O3 [mitochondria] | several | - | - | -
Transport of L-threonine, mitochondrial | L-threonine_C4H9NO3 [mitochondria] <=> L-threonine_C4H9NO3 [cytosol] | several | - | - | -
Valine/tyrosine/tryptophan amino-acid permease | H(+) [extracellular] + L-threonine_C4H9NO3 [extracellular] <=> L-threonine_C4H9NO3 [cytosol] | several | - | TAT1 [YBR069C] | -
General amino acid permease AGP1 | H(+) [extracellular] + L-threonine_C4H9NO3 [extracellular] <=> L-threonine_C4H9NO3 [cytosol] | several | - | AGP1 [YCL025C] | -
General amino-acid permease GAP1 | H(+) [extracellular] + L-threonine_C4H9NO3 [extracellular] <=> L-threonine_C4H9NO3 [cytosol] | several | - | GAP1 [YKR039W] | -
High-affinity glutamine permease | H(+) [extracellular] + L-threonine_C4H9NO3 [extracellular] <=> L-threonine_C4H9NO3 [cytosol] | several | - | GNP1 [YDR508C] | -
Transport of 2-oxoadipate, mitochondrial | 2-oxoadipate_C6H8O5 [mitochondria] => 2-oxoadipate_C6H8O5 [cytosol] | several | - | - | -
Mitochondrial oxaloacetate transport protein | oxaloacetate_C4H4O5 [cytosol] <=> H(+) [mitochondria] + oxaloacetate_C4H4O5 [mitochondria] | several | - | OAC1 [YKL120W] | -
Transport of 2-isopropylmalate, mitochondrial | 2-isopropylmalate_C7H12O5 [cytosol] <=> 2-isopropylmalate_C7H12O5 [mitochondria] | several | - | - | -
Mitochondrial carnitine carrier | carnitinium_C7H15NO3 [mitochondria] + O-acetylcarnitine_C9H17NO4 [cytosol] => carnitinium_C7H15NO3 [cytosol] + O-acetylcarnitine_C9H17NO4 [mitochondria] | several | - | CRC1 [YOR100C] | -
Transport of (R)-2-oxoisovalerate, mitochondrial | 3-methyl-2-oxobutanoate_C5H8O3 [cytosol] <=> 3-methyl-2-oxobutanoate_C5H8O3 [mitochondria] | several | - | - | -
Mitochondrial FAD carrier protein FLX1 | FAD_C27H33N9O15P2 [cytosol] + FMN_C17H21N4O9P [mitochondria] => FAD_C27H33N9O15P2 [mitochondria] + FMN_C17H21N4O9P [cytosol] | several | - | FLX1 [YIL134W] | -
Glycerol-3-phosphate dehydrogenase, mitochondrial | FAD_C27H33N9O15P2 [mitochondria] + sn-glycerol 3-phosphate_C3H9O6P [cytosol] => FADH2_C27H35N9O15P2 [mitochondria] + glycerone phosphate_C3H7O6P [cytosol] | several | - | GUT2 [YIL155C] | -
Fumarate reductase | FADH2_C27H35N9O15P2 [mitochondria] + fumarate_C4H4O4 [cytosol] => FAD_C27H33N9O15P2 [mitochondria] + succinate_C4H6O4 [cytosol] | several | - | FRD1 [YEL047C] | -
Aspartate oxidase | FAD_C27H33N9O15P2 [mitochondria] + L-aspartate_C4H7NO4 [cytosol] => iminoaspartate_C4H5NO4 [cytosol] + FADH2_C27H35N9O15P2 [mitochondria] | several | - | - | -
Mitochondrial dicarboxylate transporter | malate_C4H6O5 [cytosol] + succinate_C4H6O4 [mitochondria] <=> malate_C4H6O5 [mitochondria] + succinate_C4H6O4 [cytosol] | several | - | DIC1 [YLR348C] | -
Mitochondrial dicarboxylate transporter | malate_C4H6O5 [cytosol] + phosphate_H3O4P [mitochondria] <=> malate_C4H6O5 [mitochondria] + phosphate_H3O4P [cytosol] | several | - | DIC1 [YLR348C] | -
Tricarboxylate transport protein | citrate_C6H8O7 [cytosol] + malate_C4H6O5 [mitochondria] <=> citrate_C6H8O7 [mitochondria] + malate_C4H6O5 [cytosol] | several | - | CTP1 [YBR291C] | -
Tricarboxylate transport protein | citrate_C6H8O7 [cytosol] + phosphoenolpyruvate_C3H5O6P [mitochondria] <=> citrate_C6H8O7 [mitochondria] + phosphoenolpyruvate_C3H5O6P [cytosol] | several | - | CTP1 [YBR291C] | -
Tricarboxylate transport protein | citrate_C6H8O7 [cytosol] + isocitrate_C6H8O7 [mitochondria] <=> citrate_C6H8O7 [mitochondria] + isocitrate_C6H8O7 [cytosol] | several | - | CTP1 [YBR291C] | -
Maltose permease MAL31 | H(+) [extracellular] + malate_C4H6O5 [extracellular] <=> malate_C4H6O5 [cytosol] | several | - | MAL31 [YBR298C] | -
a-ketoglutarate/malate translocator, extracellular | malate_C4H6O5 [extracellular] + 2-oxoglutarate_C5H6O5 [cytosol] <=> 2-oxoglutarate_C5H6O5 [extracellular] + malate_C4H6O5 [cytosol] | several | - | - | -
Transport of a-ketoglutarate, extracellular | 2-oxoglutarate_C5H6O5 [extracellular] + H(+) [extracellular] <=> 2-oxoglutarate_C5H6O5 [cytosol] | several | - | - | -
Mitochondrial 2-oxodicarboxylate carrier 1 | oxaloglutarate_C7H8O7 [cytosol] + 2-oxoglutarate_C5H6O5 [mitochondria] <=> oxaloglutarate_C7H8O7 [mitochondria] + 2-oxoglutarate_C5H6O5 [cytosol] | several | - | ODC1 [YPL134C] | -
Mitochondrial 2-oxodicarboxylate carrier 2 | oxaloglutarate_C7H8O7 [cytosol] + 2-oxoglutarate_C5H6O5 [mitochondria] <=> oxaloglutarate_C7H8O7 [mitochondria] + 2-oxoglutarate_C5H6O5 [cytosol] | several | - | ODC2 [YOR222W] | -
ADP,ATP carrier protein 1 | ADP_C10H15N5O10P2 [cytosol] + ATP_C10H16N5O13P3 [mitochondria] + phosphate_H3O4P [cytosol] => ADP_C10H15N5O10P2 [mitochondria] + ATP_C10H16N5O13P3 [cytosol] + H(+) [mitochondria] + phosphate_H3O4P [mitochondria] | several | - | AAC1 [YMR056C] | -
Plasma membrane ATPase proteolipid 1 | ATP_C10H16N5O13P3 [cytosol] => ADP_C10H15N5O10P2 [cytosol] + H(+) [extracellular] + phosphate_H3O4P [cytosol] | several | - | YCR024C-A [YCR024C__A] | -
ADP, ATP carrier protein 2 | ADP_C10H15N5O10P2 [cytosol] + ATP_C10H16N5O13P3 [mitochondria] + phosphate_H3O4P [cytosol] => ADP_C10H15N5O10P2 [mitochondria] + ATP_C10H16N5O13P3 [cytosol] + H(+) [mitochondria] + phosphate_H3O4P [mitochondria] | several | - | PET9 [YBL030C] | -
Plasma membrane ATPase proteolipid 2 | ATP_C10H16N5O13P3 [cytosol] => ADP_C10H15N5O10P2 [cytosol] + H(+) [extracellular] + phosphate_H3O4P [cytosol] | several | - | YEL017C-A [YEL017C__A] | -
ADP,ATP carrier protein 3 | ADP_C10H15N5O10P2 [cytosol] + ATP_C10H16N5O13P3 [mitochondria] + phosphate_H3O4P [cytosol] => ADP_C10H15N5O10P2 [mitochondria] + ATP_C10H16N5O13P3 [cytosol] + H(+) [mitochondria] + phosphate_H3O4P [mitochondria] | several | - | AAC3 [YBR085W] | -
Plasma membrane ATPase 1 | ATP_C10H16N5O13P3 [cytosol] => ADP_C10H15N5O10P2 [cytosol] + H(+) [extracellular] + phosphate_H3O4P [cytosol] | several | - | PMA1 [YGL008C] | -
Mitochondrial phosphate carrier protein | phosphate_H3O4P [cytosol] <=> H(+) [mitochondria] + phosphate_H3O4P [mitochondria] | several | - | MIR1 [YJR077C] | -
Mitochondrial phosphate carrier protein 2 | hydroxide_H2O [mitochondria] + phosphate_H3O4P [cytosol] <=> phosphate_H3O4P [mitochondria] | several | - | PIC2 [YER053C] | -
Mitochondrial dicarboxylate transporter | phosphate_H3O4P [mitochondria] + succinate_C4H6O4 [cytosol] => phosphate_H3O4P [cytosol] + succinate_C4H6O4 [mitochondria] | several | - | DIC1 [YLR348C] | -
Transport of malonate, mitochondrial | malonate_C3H4O4 [cytosol] + phosphate_H3O4P [mitochondria] <=> malonate_C3H4O4 [mitochondria] + phosphate_H3O4P [cytosol] | several | - | - | -
Inorganic phosphate transporter | H(+) [extracellular] + phosphate_H3O4P [extracellular] <=> phosphate_H3O4P [cytosol] | several | - | PHO84 [YML123C] | -
Plasma membrane ATPase 2 | ATP_C10H16N5O13P3 [cytosol] => ADP_C10H15N5O10P2 [cytosol] + H(+) [extracellular] + phosphate_H3O4P [cytosol] | several | - | PMA2 [YPL036W] | -
Succinate/fumarate mitochondrial transporter | fumarate_C4H4O4 [mitochondria] + succinate_C4H6O4 [cytosol] => fumarate_C4H4O4 [cytosol] + succinate_C4H6O4 [mitochondria] | several | - | SFC1 [YJR095W] | -
Transport of dicarboxylates, extracellular | fumarate_C4H4O4 [extracellular] + H(+) [extracellular] <=> fumarate_C4H4O4 [cytosol] | several | - | - | -
Transport of succinate, extracellular | H(+) [extracellular] + succinate_C4H6O4 [extracellular] <=> succinate_C4H6O4 [cytosol] | several | - | - | -
Transport of dethiobiotin, mitochondrial | dethiobiotin_C10H18N2O3 [cytosol] <=> dethiobiotin_C10H18N2O3 [mitochondria] | several | - | - | -
Transport of (S)-3-hydroxy-3-methylglutaryl-CoA, mitochondrial | (S)-3-hydroxy-3-methylglutaryl-CoA_C27H44N7O20P3S [cytosol] <=> (S)-3-hydroxy-3-methylglutaryl-CoA_C27H44N7O20P3S [mitochondria] | several | - | - | -
Transport of (R)-mevalonate, mitochondrial | (R)-mevalonate_C6H12O4 [cytosol] <=> (R)-mevalonate_C6H12O4 [mitochondria] | several | - | - | -
Transport of phosphatidate, mitochondrial | phosphatidate_C5H7O8PR2 [cytosol] <=> phosphatidate_C5H7O8PR2 [mitochondria] | several | - | - | -
Transport of pantetheine 4'-phosphate, mitochondrial | pantetheine 4'-phosphate_C11H23N2O7PS [cytosol] <=> pantetheine 4'-phosphate_C11H23N2O7PS [mitochondria] | several | - | - | -
Transport of 5-phospho-alpha-D-ribose 1-diphosphate, mitochondrial | 5-phospho-alpha-D-ribose 1-diphosphate_C5H13O14P3 [cytosol] <=> 5-phospho-alpha-D-ribose 1-diphosphate_C5H13O14P3 [mitochondria] | several | - | - | -
Transport of dihydrofolate, mitochondrial | dihydrofolate_C19H21N7O6 [cytosol] <=> dihydrofolate_C19H21N7O6 [mitochondria] | several | - | - | -
Transport of pyridine-2,3-dicarboxylate, mitochondrial | quinolinate_C7H5NO4 [cytosol] <=> quinolinate_C7H5NO4 [mitochondria] | several | - | - | -
Transport of S-adenosyl-L-homocysteine, mitochondrial | S-adenosyl-L-homocysteine_C14H20N6O5S [cytosol] <=> S-adenosyl-L-homocysteine_C14H20N6O5S [mitochondria] | several | - | - | -
Transport of glycerone phosphate, mitochondrial | glycerone phosphate_C3H7O6P [mitochondria] => glycerone phosphate_C3H7O6P [cytosol] | several | - | - | -
Transport of sn-glycerol 3-phosphate, mitochondrial | sn-glycerol 3-phosphate_C3H9O6P [cytosol] => sn-glycerol 3-phosphate_C3H9O6P [mitochondria] | several | - | - | -
Low-affinity glucose transporter HXT4 | alpha-D-glucose_C6H12O6 [extracellular] => alpha-D-glucose_C6H12O6 [cytosol] | several | - | HXT4 [YHR092C] | -
Galactose transporter | alpha-D-glucose_C6H12O6 [extracellular] => alpha-D-glucose_C6H12O6 [cytosol] | several | - | GAL2 [YLR081W] | -
Hexose transporter HXT11 | alpha-D-glucose_C6H12O6 [extracellular] => alpha-D-glucose_C6H12O6 [cytosol] | several | - | HXT11 [YOL156W] | -
Sugar transporter STL1 | alpha-D-glucose_C6H12O6 [extracellular] => alpha-D-glucose_C6H12O6 [cytosol] | several | - | STL1 [YDR536W] | -
Low-affinity glucose transporter HXT1 | alpha-D-glucose_C6H12O6 [extracellular] => alpha-D-glucose_C6H12O6 [cytosol] | several | - | HXT1 [YHR094C] | -
Hexose transporter HXT11 | alpha-D-glucose_C6H12O6 [extracellular] => alpha-D-glucose_C6H12O6 [cytosol] | several | - | HXT11 [YOL156W] | -
Hexose transporter HXT13 | alpha-D-glucose_C6H12O6 [extracellular] => alpha-D-glucose_C6H12O6 [cytosol] | several | - | HXT13 [YEL069C] | -
Hexose transporter HXT15 | alpha-D-glucose_C6H12O6 [extracellular] => alpha-D-glucose_C6H12O6 [cytosol] | several | - | HXT15 [YDL245C] | -
Hexose transporter HXT16 | alpha-D-glucose_C6H12O6 [extracellular] => alpha-D-glucose_C6H12O6 [cytosol] | several | - | HXT16 [YJR158W] | -
Hexose transporter HXT10 | alpha-D-glucose_C6H12O6 [extracellular] => alpha-D-glucose_C6H12O6 [cytosol] | several | - | HXT10 [YFL011W] | -
Hexose transporter HXT17 | alpha-D-glucose_C6H12O6 [extracellular] => alpha-D-glucose_C6H12O6 [cytosol] | several | - | HXT17 [YNR072W] | -
High-affinity glucose transporter HXT2 | alpha-D-glucose_C6H12O6 [extracellular] => alpha-D-glucose_C6H12O6 [cytosol] | several | - | HXT2 [YMR011W] | -
Low-affinity glucose transporter HXT4 | alpha-D-glucose_C6H12O6 [extracellular] => alpha-D-glucose_C6H12O6 [cytosol] | several | - | HXT4 [YHR092C] | -
High-affinity hexose transporter HXT6 | alpha-D-glucose_C6H12O6 [extracellular] => alpha-D-glucose_C6H12O6 [cytosol] | several | - | HXT3 [YDR345C] | -
Probable glucose transporter HXT5 | alpha-D-glucose_C6H12O6 [extracellular] => alpha-D-glucose_C6H12O6 [cytosol] | several | - | HXT5 [YHR096C] | -
High-affinity hexose transporter HXT6 | alpha-D-glucose_C6H12O6 [extracellular] => alpha-D-glucose_C6H12O6 [cytosol] | several | - | HXT6 [YDR343C] | -
High-affinity hexose transporter HXT6 | alpha-D-glucose_C6H12O6 [extracellular] => alpha-D-glucose_C6H12O6 [cytosol] | several | - | HXT7 [YDR342C] | -
Hexose transporter HXT8 | alpha-D-glucose_C6H12O6 [extracellular] => alpha-D-glucose_C6H12O6 [cytosol] | several | - | HXT8 [YJL214W] | -
Hexose transporter HXT9 | alpha-D-glucose_C6H12O6 [extracellular] => alpha-D-glucose_C6H12O6 [cytosol] | several | - | HXT9 [YJL219W] | -
Galactose transporter | D-galactose_C6H12O6 [extracellular] => D-galactose_C6H12O6 [cytosol] | several | - | GAL2 [YLR081W] | -
Hexose transporter HXT10 | D-galactose_C6H12O6 [extracellular] => D-galactose_C6H12O6 [cytosol] | several | - | HXT10 [YFL011W] | -
Hexose transporter HXT11 | D-galactose_C6H12O6 [extracellular] => D-galactose_C6H12O6 [cytosol] | several | - | HXT11 [YOL156W] | -
Hexose transporter HXT14 | D-galactose_C6H12O6 [extracellular] => D-galactose_C6H12O6 [cytosol] | several | - | HXT14 [YNL318C] | -
Hexose transporter HXT9 | D-galactose_C6H12O6 [extracellular] => D-galactose_C6H12O6 [cytosol] | several | - | HXT9 [YJL219W] | -
Sugar transporter STL1 | D-galactose_C6H12O6 [extracellular] => D-galactose_C6H12O6 [cytosol] | several | - | STL1 [YDR536W] | -
General amino acid permease AGP3 | L-glutamate_C5H9NO4 [extracellular] <=> L-glutamate_C5H9NO4 [cytosol] | several | - | AGP3 [YFL055W] | -
Transport of glutamate, mitochondrial | L-glutamate_C5H9NO4 [cytosol] <=> glutamate_C5H9NO4 [mitochondria] + H(+) [mitochondria] | several | - | - | -
Transport of glutamate, mitochondrial | hydroxide_H2O [mitochondria] + L-glutamate_C5H9NO4 [cytosol] => glutamate_C5H9NO4 [mitochondria] | several | - | - | -
Sugar transporter STL1 | L-glutamate_C5H9NO4 [extracellular] <=> L-glutamate_C5H9NO4 [cytosol] | several | - | STL1 [YDR536W] | -
General amino-acid permease GAP1 | L-glutamate_C5H9NO4 [extracellular] <=> L-glutamate_C5H9NO4 [cytosol] | several | - | GAP1 [YKR039W] | -
General amino acid permease AGP1 | L-glutamate_C5H9NO4 [extracellular] <=> L-glutamate_C5H9NO4 [cytosol] | several | - | AGP1 [YCL025C] | -
Dicarboxylic amino acid permease | L-glutamate_C5H9NO4 [extracellular] <=> L-glutamate_C5H9NO4 [cytosol] | several | - | DIP5 [YPL265W] | -
Sugar transporter STL1 | L-glutamate_C5H9NO4 [extracellular] <=> L-glutamate_C5H9NO4 [cytosol] | several | - | STL1 [YDR536W] | -
Low-affinity glucose transporter HXT1 | D-fructose_C6H12O6 [extracellular] => D-fructose_C6H12O6 [cytosol] | several | - | HXT1 [YHR094C] | -
Hexose transporter HXT10 | D-fructose_C6H12O6 [extracellular] => D-fructose_C6H12O6 [cytosol] | several | - | HXT10 [YFL011W] | -
Hexose transporter HXT11 | D-fructose_C6H12O6 [extracellular] => D-fructose_C6H12O6 [cytosol] | several | - | HXT11 [YOL156W] | -
Hexose transporter HXT13 | D-fructose_C6H12O6 [extracellular] => D-fructose_C6H12O6 [cytosol] | several | - | HXT13 [YEL069C] | -
Hexose transporter HXT15 | D-fructose_C6H12O6 [extracellular] => D-fructose_C6H12O6 [cytosol] | several | - | HXT15 [YDL245C] | -
Hexose transporter HXT16 | D-fructose_C6H12O6 [extracellular] => D-fructose_C6H12O6 [cytosol] | several | - | HXT16 [YJR158W] | -
Hexose transporter HXT17 | D-fructose_C6H12O6 [extracellular] => D-fructose_C6H12O6 [cytosol] | several | - | HXT17 [YNR072W] | -
High-affinity glucose transporter HXT2 | D-fructose_C6H12O6 [extracellular] => D-fructose_C6H12O6 [cytosol] | several | - | HXT2 [YMR011W] | -
High-affinity hexose transporter HXT6 | D-fructose_C6H12O6 [extracellular] => D-fructose_C6H12O6 [cytosol] | several | - | HXT3 [YDR345C] | -
Low-affinity glucose transporter HXT4 | D-fructose_C6H12O6 [extracellular] => D-fructose_C6H12O6 [cytosol] | several | - | HXT4 [YHR092C] | -
Probable glucose transporter HXT5 | D-fructose_C6H12O6 [extracellular] => D-fructose_C6H12O6 [cytosol] | several | - | HXT5 [YHR096C] | -
High-affinity hexose transporter HXT6 | D-fructose_C6H12O6 [extracellular] => D-fructose_C6H12O6 [cytosol] | several | - | HXT6 [YDR343C] | -
High-affinity hexose transporter HXT6 | D-fructose_C6H12O6 [extracellular] => D-fructose_C6H12O6 [cytosol] | several | - | HXT7 [YDR342C] | -
Hexose transporter HXT8 | D-fructose_C6H12O6 [extracellular] => D-fructose_C6H12O6 [cytosol] | several | - | HXT8 [YJL214W] | -
Hexose transporter HXT9 | D-fructose_C6H12O6 [extracellular] => D-fructose_C6H12O6 [cytosol] | several | - | HXT9 [YJL219W] | -
Low-affinity glucose transporter HXT1 | alpha-D-mannose_C6H12O6 [extracellular] => alpha-D-mannose_C6H12O6 [cytosol] | several | - | HXT1 [YHR094C] | -
Hexose transporter HXT10 | alpha-D-mannose_C6H12O6 [extracellular] => alpha-D-mannose_C6H12O6 [cytosol] | several | - | HXT10 [YFL011W] | -
Hexose transporter HXT11 | alpha-D-mannose_C6H12O6 [extracellular] => alpha-D-mannose_C6H12O6 [cytosol] | several | - | HXT11 [YOL156W] | -
Hexose transporter HXT13 | alpha-D-mannose_C6H12O6 [extracellular] => alpha-D-mannose_C6H12O6 [cytosol] | several | - | HXT13 [YEL069C] | -
Hexose transporter HXT15 | alpha-D-mannose_C6H12O6 [extracellular] => alpha-D-mannose_C6H12O6 [cytosol] | several | - | HXT15 [YDL245C] | -
Hexose transporter HXT16 | alpha-D-mannose_C6H12O6 [extracellular] => alpha-D-mannose_C6H12O6 [cytosol] | several | - | HXT16 [YJR158W] | -
Hexose transporter HXT17 | alpha-D-mannose_C6H12O6 [extracellular] => alpha-D-mannose_C6H12O6 [cytosol] | several | - | HXT17 [YNR072W] | -
High-affinity glucose transporter HXT2 | alpha-D-mannose_C6H12O6 [extracellular] => alpha-D-mannose_C6H12O6 [cytosol] | several | - | HXT2 [YMR011W] | -
High-affinity hexose transporter HXT6 | alpha-D-mannose_C6H12O6 [extracellular] => alpha-D-mannose_C6H12O6 [cytosol] | several | - | HXT3 [YDR345C] | -
Low-affinity glucose transporter HXT4 | alpha-D-mannose_C6H12O6 [extracellular] => alpha-D-mannose_C6H12O6 [cytosol] | several | - | HXT4 [YHR092C] | -
Probable glucose transporter HXT5 | alpha-D-mannose_C6H12O6 [extracellular] => alpha-D-mannose_C6H12O6 [cytosol] | several | - | HXT5 [YHR096C] | -
High-affinity hexose transporter HXT6 | alpha-D-mannose_C6H12O6 [extracellular] => alpha-D-mannose_C6H12O6 [cytosol] | several | - | HXT6 [YDR343C] | -
High-affinity hexose transporter HXT6 | alpha-D-mannose_C6H12O6 [extracellular] => alpha-D-mannose_C6H12O6 [cytosol] | several | - | HXT7 [YDR342C] | -
Hexose transporter HXT8 | alpha-D-mannose_C6H12O6 [extracellular] => alpha-D-mannose_C6H12O6 [cytosol] | several | - | HXT8 [YJL214W] | -
Hexose transporter HXT9 | alpha-D-mannose_C6H12O6 [extracellular] => alpha-D-mannose_C6H12O6 [cytosol] | several | - | HXT9 [YJL219W] | -
Myo-inositol transporter 1 | H(+) [extracellular] + myo-inositol_C6H12O6 [extracellular] => myo-inositol_C6H12O6 [cytosol] | several | - | ITR1 [YDR497C] | -
Myo-inositol transporter 2 | H(+) [extracellular] + myo-inositol_C6H12O6 [extracellular] => myo-inositol_C6H12O6 [cytosol] | several | - | ITR2 [YOL103W] | -
Maltase permease | H(+) [extracellular] + maltose_C12H22O11 [extracellular] => maltose_C12H22O11 [cytosol] | several | - | - | -
Transport of sucrose, extracellular | H(+) [extracellular] + sucrose_C12H22O11 [extracellular] => sucrose_C12H22O11 [cytosol] | several | - | - | -
Transport of a-methylglucoside, extracellular | methylglucoside_C7H14O6 [extracellular] <=> methylglucoside_C7H14O6 [cytosol] | several | - | - | -
Transport of sorbose, extracellular | sorbose_C6H12O6 [extracellular] <=> sorbose_C6H12O6 [cytosol] | several | - | - | -
Transport of arabinose (low affinity), extracellular | D-arabinose_C5H10O5 [extracellular] <=> D-arabinose_C5H10O5 [cytosol] | several | - | - | -
Transport of fucose, extracellular | beta-D-fucose_C6H12O5 [extracellular] + H(+) [extracellular] <=> beta-D-fucose_C6H12O5 [cytosol] | several | - | - | -
Transport of glucitol, extracellular | L-glucitol_C6H14O6 [extracellular] + H(+) [extracellular] => L-glucitol_C6H14O6 [cytosol] | several | - | - | -
Transport of glucosamine, extracellular | glucosamine_C6H13NO5 [extracellular] + H(+) [extracellular] <=> glucosamine_C6H13NO5 [cytosol] | several | - | - | -
Glycerol uptake/efflux facilitator protein | glycerol_C3H8O3 [extracellular] <=> glycerol_C3H8O3 [cytosol] | several | - | FPS1 [YLL043W] | -
Carboxylic acid transporter protein homolog | H(+) [extracellular] + (R)-lactate_C3H6O3 [extracellular] <=> (R)-lactate_C3H6O3 [cytosol] | several | - | JEN1 [YKL217W] | -
Transport of (R)-lactate, mitochondrial | (R)-lactate_C3H6O3 [cytosol] <=> (R)-lactate_C3H6O3 [mitochondria] + H(+) [mitochondria] | several | - | - | -
Transport of mannitol, extracellular | H(+) [extracellular] + D-mannitol_C6H14O6 [extracellular] => D-mannitol_C6H14O6 [cytosol] | several | - | - | -
Transport of melibiose, extracellular | H(+) [extracellular] + melibiose_C12H22O11 [extracellular] => melibiose_C12H22O11 [cytosol] | several | - | - | -
Transport of N-acetylglucosamine, extracellular | H(+) [extracellular] + N-acetyl-D-glucosamine_C8H15NO6 [extracellular] => N-acetyl-D-glucosamine_C8H15NO6 [cytosol] | several | - | - | -
Transport of rhamnose, extracellular | H(+) [extracellular] + D-rhamnose_C6H12O5 [extracellular] => D-rhamnose_C6H12O5 [cytosol] | several | - | - | -
Transport of ribose, extracellular | H(+) [extracellular] + D-ribose_C5H10O5 [extracellular] => D-ribose_C5H10O5 [cytosol] | several | - | - | -
Transport of trehalose, extracellular | H(+) [extracellular] + alpha,alpha-trehalose_C12H22O11 [extracellular] => alpha,alpha-trehalose_C12H22O11 [cytosol] | several | - | - | -
Transport of D-xylose, extracellular | D-xylose_C5H10O5 [extracellular] <=> D-xylose_C5H10O5 [cytosol] | several | - | - | -
General amino-acid permease GAP1 | L-alanine_C3H7NO2 [extracellular] + H(+) [extracellular] <=> L-alanine_C3H7NO2 [cytosol] | several | - | GAP1 [YKR039W] | -
Dicarboxylic amino acid permease | L-alanine_C3H7NO2 [extracellular] + H(+) [extracellular] <=> L-alanine_C3H7NO2 [cytosol] | several | - | DIP5 [YPL265W] | -
General amino acid permease AGP1 | L-alanine_C3H7NO2 [extracellular] + H(+) [extracellular] <=> L-alanine_C3H7NO2 [cytosol] | several | - | AGP1 [YCL025C] | -
Tryptophan permease | L-alanine_C3H7NO2 [extracellular] + H(+) [extracellular] <=> L-alanine_C3H7NO2 [cytosol] | several | - | TAT2 [YOL020W] | -
Proline-specific permease | L-alanine_C3H7NO2 [extracellular] + H(+) [extracellular] <=> L-alanine_C3H7NO2 [cytosol] | several | - | PUT4 [YOR348C] | -

Subsystem: Transport